MAG4 (Sahak212/metabolic_models): folate transformations II
Organism: an organism or community that the file does not name
6 reactions and 3 genes.

- NADP + 5-10-Methylenetetrahydrofolate <-> NADPH + 5-10-Methenyltetrahydrofolate in the cytosol. 5,10-methylenetetrahydrofolate:NADP+ oxidoreductase (EC 1.5.1.5), encoded by contig_2_488031_488870.
- H2O + 5-10-Methenyltetrahydrofolate <-> H+ + 10-Formyltetrahydrofolate in the cytosol. 5,10-Methenyltetrahydrofolate 5-hydrolase(decyclizing) (EC 3.5.4.9), encoded by contig_2_488031_488870.
- 5-Methyltetrahydropteroyltri-L-glutamate + Selenohomocysteine <-> Tetrahydropteroyltri-L-glutamate + Selenomethionine in the cytosol. 5-methyltetrahydropteroyltri-L-glutamate:L-selenohomocysteine Se-methyltransferase (EC 2.1.1.14), no gene assigned.
- ATP + Formate + Tetrahydrofolate -> Phosphate + ADP + 10-Formyltetrahydrofolate in the cytosol. Formate:tetrahydrofolate ligase (ADP-forming) (EC 6.3.4.3), encoded by contig_2_977439_979196.
- H2O + Glycine + 5-10-Methylenetetrahydrofolate <-> L-Serine + Tetrahydrofolate in the cytosol. 5,10-Methylenetetrahydrofolate:glycine hydroxymethyltransferase (EC 2.1.2.1), encoded by contig_4_1460791_1459565.
- L-Serine + H4MPT -> H2O + Glycine + 5,10-Methylenetetrahydromethanopterin in the cytosol. 5,10-methylenetetrahydromethanopterin:glycine hydroxymethyltransferase (EC 2.1.2.1), encoded by contig_4_1460791_1459565. Closed in the default model.

Genes: contig_2_977439_979196, contig_4_1460791_1459565, contig_2_488031_488870